Metabolic pathways - Mycolicibacterium alvei (part 1 of 9)
KEGG pathway malv01100
Organism: Mycolicibacterium alvei (Prokaryotes > Bacteria > Actinomycetota > Mycolicibacterium)
Genes are placed on KEGG's reference pathway by orthology. The organism may not use every step.
Only part of this genome's gene assignments is listed here.
Class: Pathway map

## Fatty acid biosynthesis, elongation (module M00083, complete in this genome)
(1) Acetyl-[acyl-carrier protein] + Malonyl-[acyl-carrier protein] <=> Acetoacetyl-[acp]. Acetyl-[acyl-carrier protein] + Malonyl-[acyl-carrier protein] <=> Acetoacetyl-[acp] + CO2 + Acyl-carrier protein (R04355, EC 2.3.1.179, 2.3.1.-). Catalysed by 3-oxoacyl-[acyl-carrier-protein] synthase II: MALV_00740, MALV_57360; fatty acid synthase, bacteria type: MALV_53740.
(2) Acetoacetyl-[acp] <=> (3R)-3-Hydroxybutanoyl-[acyl-carrier protein]. (3R)-3-Hydroxybutanoyl-[acyl-carrier protein] + NADP+ <=> Acetoacetyl-[acp] + NADPH + H+ (R04533, EC 1.1.1.100, 2.3.1.-). Catalysed by 3-oxoacyl-[acyl-carrier protein] reductase: MALV_01770, fabG_2 (MALV_13720), MALV_17000, fabG_3 (MALV_17250), MALV_22140, MALV_29270, MALV_29360, MALV_31870, fabG_5 (MALV_32650), MALV_33210, MALV_35780, MALV_42380, MALV_48480, MALV_52130, MALV_52700, MALV_52940; fatty acid synthase, bacteria type: MALV_53740.
(3) (3R)-3-Hydroxybutanoyl-[acyl-carrier protein] <=> But-2-enoyl-[acyl-carrier protein]. (3R)-3-Hydroxybutanoyl-[acyl-carrier protein] <=> But-2-enoyl-[acyl-carrier protein] + H2O (R04428, EC 2.3.1.-). Catalysed by fatty acid synthase, bacteria type: MALV_53740.
(4) But-2-enoyl-[acyl-carrier protein] <=> Butyryl-[acp]. Butyryl-[acp] + NAD+ <=> But-2-enoyl-[acyl-carrier protein] + NADH + H+ (R04429, EC 2.3.1.-). Catalysed by fatty acid synthase, bacteria type: MALV_53740.
(5) Butyryl-[acp] + Malonyl-[acyl-carrier protein] <=> 3-Oxohexanoyl-[acp]. Butyryl-[acp] + Malonyl-[acyl-carrier protein] <=> 3-Oxohexanoyl-[acp] + CO2 + Acyl-carrier protein (R04952, EC 2.3.1.179, 2.3.1.-). Catalysed by 3-oxoacyl-[acyl-carrier-protein] synthase II: MALV_00740, MALV_57360; fatty acid synthase, bacteria type: MALV_53740.
(6) 3-Oxohexanoyl-[acp] <=> (3R)-3-Hydroxyhexanoyl-[acyl-carrier protein]. (3R)-3-Hydroxyhexanoyl-[acyl-carrier protein] + NADP+ <=> 3-Oxohexanoyl-[acp] + NADPH + H+ (R04953, EC 1.1.1.100, 2.3.1.-). Catalysed by 3-oxoacyl-[acyl-carrier protein] reductase: MALV_01770, fabG_2, MALV_17000, fabG_3, MALV_22140, MALV_29270, MALV_29360, MALV_31870, fabG_5, MALV_33210, MALV_35780, MALV_42380, MALV_48480, MALV_52130, MALV_52700, MALV_52940; fatty acid synthase, bacteria type: MALV_53740.
(7) (3R)-3-Hydroxyhexanoyl-[acyl-carrier protein] <=> trans-Hex-2-enoyl-[acp]. (3R)-3-Hydroxyhexanoyl-[acyl-carrier protein] <=> trans-Hex-2-enoyl-[acp] + H2O (R04954, EC 2.3.1.-). Catalysed by fatty acid synthase, bacteria type: MALV_53740.
(8) trans-Hex-2-enoyl-[acp] <=> Hexanoyl-[acp]. Hexanoyl-[acp] + NAD+ <=> trans-Hex-2-enoyl-[acp] + NADH + H+ (R04955, EC 2.3.1.-). Catalysed by fatty acid synthase, bacteria type: MALV_53740.
(9) Hexanoyl-[acp] + Malonyl-[acyl-carrier protein] <=> 3-Oxooctanoyl-[acp]. Hexanoyl-[acp] + Malonyl-[acyl-carrier protein] <=> 3-Oxooctanoyl-[acp] + CO2 + Acyl-carrier protein (R04957, EC 2.3.1.179, 2.3.1.-). Catalysed by 3-oxoacyl-[acyl-carrier-protein] synthase II: MALV_00740, MALV_57360; fatty acid synthase, bacteria type: MALV_53740.
(10) 3-Oxooctanoyl-[acp] <=> (3R)-3-Hydroxyoctanoyl-[acyl-carrier protein]. (3R)-3-Hydroxyoctanoyl-[acyl-carrier protein] + NADP+ <=> 3-Oxooctanoyl-[acp] + NADPH + H+ (R04536, EC 1.1.1.100, 2.3.1.-). Catalysed by 3-oxoacyl-[acyl-carrier protein] reductase: MALV_01770, fabG_2, MALV_17000, fabG_3, MALV_22140, MALV_29270, MALV_29360, MALV_31870, fabG_5, MALV_33210, MALV_35780, MALV_42380, MALV_48480, MALV_52130, MALV_52700, MALV_52940; fatty acid synthase, bacteria type: MALV_53740.
(11) (3R)-3-Hydroxyoctanoyl-[acyl-carrier protein] <=> trans-Oct-2-enoyl-[acp]. (3R)-3-Hydroxyoctanoyl-[acyl-carrier protein] <=> trans-Oct-2-enoyl-[acp] + H2O (R04537, EC 2.3.1.-). Catalysed by fatty acid synthase, bacteria type: MALV_53740.
(12) trans-Oct-2-enoyl-[acp] <=> Octanoyl-[acp]. Octanoyl-[acp] + NAD+ <=> trans-Oct-2-enoyl-[acp] + NADH + H+ (R04958, EC 2.3.1.-). Catalysed by fatty acid synthase, bacteria type: MALV_53740.
(13) Octanoyl-[acp] + Malonyl-[acyl-carrier protein] <=> 3-Oxodecanoyl-[acp]. Octanoyl-[acp] + Malonyl-[acyl-carrier protein] <=> 3-Oxodecanoyl-[acp] + CO2 + Acyl-carrier protein (R04960, EC 2.3.1.179, 2.3.1.-). Catalysed by 3-oxoacyl-[acyl-carrier-protein] synthase II: MALV_00740, MALV_57360; fatty acid synthase, bacteria type: MALV_53740.
(14) 3-Oxodecanoyl-[acp] <=> (3R)-3-Hydroxydecanoyl-[acyl-carrier protein]. (3R)-3-Hydroxydecanoyl-[acyl-carrier protein] + NADP+ <=> 3-Oxodecanoyl-[acp] + NADPH (R04534, EC 1.1.1.100, 2.3.1.-). Catalysed by 3-oxoacyl-[acyl-carrier protein] reductase: MALV_01770, fabG_2, MALV_17000, fabG_3, MALV_22140, MALV_29270, MALV_29360, MALV_31870, fabG_5, MALV_33210, MALV_35780, MALV_42380, MALV_48480, MALV_52130, MALV_52700, MALV_52940; fatty acid synthase, bacteria type: MALV_53740.
(15) (3R)-3-Hydroxydecanoyl-[acyl-carrier protein] <=> trans-Dec-2-enoyl-[acp]. (3R)-3-Hydroxydecanoyl-[acyl-carrier protein] <=> trans-Dec-2-enoyl-[acp] + H2O (R04535, EC 2.3.1.-). Catalysed by fatty acid synthase, bacteria type: MALV_53740.
(16) trans-Dec-2-enoyl-[acp] <=> Decanoyl-[acp]. Decanoyl-[acp] + NAD+ <=> trans-Dec-2-enoyl-[acp] + NADH + H+ (R04961, EC 2.3.1.-). Catalysed by fatty acid synthase, bacteria type: MALV_53740.
(17) Decanoyl-[acp] + Malonyl-[acyl-carrier protein] <=> 3-Oxododecanoyl-[acp]. Decanoyl-[acp] + Malonyl-[acyl-carrier protein] <=> 3-Oxododecanoyl-[acp] + CO2 + Acyl-carrier protein (R04963, EC 2.3.1.179, 2.3.1.-). Catalysed by 3-oxoacyl-[acyl-carrier-protein] synthase II: MALV_00740, MALV_57360; fatty acid synthase, bacteria type: MALV_53740.
(18) 3-Oxododecanoyl-[acp] <=> (3R)-3-Hydroxydodecanoyl-[acyl-carrier protein]. (3R)-3-Hydroxydodecanoyl-[acyl-carrier protein] + NADP+ <=> 3-Oxododecanoyl-[acp] + NADPH + H+ (R04964, EC 1.1.1.100, 2.3.1.-). Catalysed by 3-oxoacyl-[acyl-carrier protein] reductase: MALV_01770, fabG_2, MALV_17000, fabG_3, MALV_22140, MALV_29270, MALV_29360, MALV_31870, fabG_5, MALV_33210, MALV_35780, MALV_42380, MALV_48480, MALV_52130, MALV_52700, MALV_52940; fatty acid synthase, bacteria type: MALV_53740.
(19) (3R)-3-Hydroxydodecanoyl-[acyl-carrier protein] <=> trans-Dodec-2-enoyl-[acp]. (3R)-3-Hydroxydodecanoyl-[acyl-carrier protein] <=> trans-Dodec-2-enoyl-[acp] + H2O (R04965, EC 2.3.1.-). Catalysed by fatty acid synthase, bacteria type: MALV_53740.
(20) trans-Dodec-2-enoyl-[acp] <=> Dodecanoyl-[acyl-carrier protein]. Dodecanoyl-[acyl-carrier protein] + NAD+ <=> trans-Dodec-2-enoyl-[acp] + NADH + H+ (R04724, EC 2.3.1.-). Catalysed by fatty acid synthase, bacteria type: MALV_53740.
(21) Dodecanoyl-[acyl-carrier protein] + Malonyl-[acyl-carrier protein] <=> 3-Oxotetradecanoyl-[acp]. Dodecanoyl-[acyl-carrier protein] + Malonyl-[acyl-carrier protein] <=> 3-Oxotetradecanoyl-[acp] + CO2 + Acyl-carrier protein (R04726, EC 2.3.1.179, 2.3.1.-). Catalysed by 3-oxoacyl-[acyl-carrier-protein] synthase II: MALV_00740, MALV_57360; fatty acid synthase, bacteria type: MALV_53740.
(22) 3-Oxotetradecanoyl-[acp] <=> (3R)-3-Hydroxytetradecanoyl-[acyl-carrier protein]. (3R)-3-Hydroxytetradecanoyl-[acyl-carrier protein] + NADP+ <=> 3-Oxotetradecanoyl-[acp] + NADPH + H+ (R04566, EC 1.1.1.100, 2.3.1.-). Catalysed by 3-oxoacyl-[acyl-carrier protein] reductase: MALV_01770, fabG_2, MALV_17000, fabG_3, MALV_22140, MALV_29270, MALV_29360, MALV_31870, fabG_5, MALV_33210, MALV_35780, MALV_42380, MALV_48480, MALV_52130, MALV_52700, MALV_52940; fatty acid synthase, bacteria type: MALV_53740.
(23) (3R)-3-Hydroxytetradecanoyl-[acyl-carrier protein] <=> trans-Tetradec-2-enoyl-[acp]. (3R)-3-Hydroxytetradecanoyl-[acyl-carrier protein] <=> trans-Tetradec-2-enoyl-[acp] + H2O (R04568, EC 2.3.1.-). Catalysed by fatty acid synthase, bacteria type: MALV_53740.
(24) trans-Tetradec-2-enoyl-[acp] <=> Tetradecanoyl-[acp]. Tetradecanoyl-[acp] + NAD+ <=> trans-Tetradec-2-enoyl-[acp] + NADH + H+ (R04966, EC 2.3.1.-). Catalysed by fatty acid synthase, bacteria type: MALV_53740.
(25) Tetradecanoyl-[acp] + Malonyl-[acyl-carrier protein] <=> 3-Oxohexadecanoyl-[acp]. Tetradecanoyl-[acp] + Malonyl-[acyl-carrier protein] <=> 3-Oxohexadecanoyl-[acp] + CO2 + Acyl-carrier protein (R04968, EC 2.3.1.179, 2.3.1.-). Catalysed by 3-oxoacyl-[acyl-carrier-protein] synthase II: MALV_00740, MALV_57360; fatty acid synthase, bacteria type: MALV_53740.
(26) 3-Oxohexadecanoyl-[acp] <=> (3R)-3-Hydroxypalmitoyl-[acyl-carrier protein]. (3R)-3-Hydroxypalmitoyl-[acyl-carrier protein] + NADP+ <=> 3-Oxohexadecanoyl-[acp] + NADPH + H+ (R04543, EC 1.1.1.100, 2.3.1.-). Catalysed by 3-oxoacyl-[acyl-carrier protein] reductase: MALV_01770, fabG_2, MALV_17000, fabG_3, MALV_22140, MALV_29270, MALV_29360, MALV_31870, fabG_5, MALV_33210, MALV_35780, MALV_42380, MALV_48480, MALV_52130, MALV_52700, MALV_52940; fatty acid synthase, bacteria type: MALV_53740.
(27) (3R)-3-Hydroxypalmitoyl-[acyl-carrier protein] <=> trans-Hexadec-2-enoyl-[acp]. (3R)-3-Hydroxypalmitoyl-[acyl-carrier protein] <=> trans-Hexadec-2-enoyl-[acp] + H2O (R04544, EC 2.3.1.-). Catalysed by fatty acid synthase, bacteria type: MALV_53740.
(28) trans-Hexadec-2-enoyl-[acp] <=> Hexadecanoyl-[acp]. Hexadecanoyl-[acp] + NAD+ <=> trans-Hexadec-2-enoyl-[acp] + NADH + H+ (R04969, EC 2.3.1.-). Catalysed by fatty acid synthase, bacteria type: MALV_53740.

## beta-Oxidation (module M00087, complete in this genome)
(1) Palmitoyl-CoA <=> trans-Hexadec-2-enoyl-CoA. Palmitoyl-CoA + FAD <=> trans-Hexadec-2-enoyl-CoA + FADH2 (R01279, EC 1.3.3.6, 1.3.8.7, 1.3.8.8). Catalysed by acyl-CoA oxidase: MALV_01110; acyl-CoA dehydrogenase: acd_1 (MALV_14850), MALV_18090, MALV_18180, MALV_18810, acd_2 (MALV_21540), MALV_22100, MALV_29430, MALV_31850, MALV_34230, MALV_35760, MALV_40430, MALV_45890, MALV_46460, MALV_52690, MALV_52730, MALV_52920; long-chain-acyl-CoA dehydrogenase: fadE20 (MALV_12650), MALV_40560.
(2) trans-Hexadec-2-enoyl-CoA <=> (S)-3-Hydroxyhexadecanoyl-CoA. (S)-3-Hydroxyhexadecanoyl-CoA <=> trans-Hexadec-2-enoyl-CoA + H2O (R04738, EC 4.2.1.17). Catalysed by enoyl-CoA hydratase: MALV_10160, MALV_16200, MALV_48070, MALV_54030; 3-hydroxyacyl-CoA dehydrogenase / enoyl-CoA hydratase / 3-hydroxybutyryl-CoA epimerase: MALV_44630.
(3) (S)-3-Hydroxyhexadecanoyl-CoA <=> 3-Oxopalmitoyl-CoA. (S)-3-Hydroxyhexadecanoyl-CoA + NAD+ <=> 3-Oxopalmitoyl-CoA + NADH + H+ (R04737, EC 1.1.1.35). Catalysed by 3-hydroxyacyl-CoA dehydrogenase: MALV_34090; 3-hydroxyacyl-CoA dehydrogenase / enoyl-CoA hydratase / 3-hydroxybutyryl-CoA epimerase: MALV_44630.
(4) 3-Oxopalmitoyl-CoA <=> Tetradecanoyl-CoA + Acetyl-CoA. Tetradecanoyl-CoA + Acetyl-CoA <=> CoA + 3-Oxopalmitoyl-CoA (R03991, EC 2.3.1.16). Catalysed by acetyl-CoA acyltransferase: MALV_11320, atoB_1 (MALV_21720), MALV_35670, atoB_2 (MALV_36070), ltp1_2 (MALV_47980), MALV_48790, atoB_3 (MALV_51890), MALV_52720.
(5) Tetradecanoyl-CoA <=> trans-Tetradec-2-enoyl-CoA. Tetradecanoyl-CoA + FAD <=> trans-Tetradec-2-enoyl-CoA + FADH2 (R03990, EC 1.3.3.6, 1.3.8.7, 1.3.8.8). Catalysed by acyl-CoA oxidase: MALV_01110; acyl-CoA dehydrogenase: acd_1, MALV_18090, MALV_18180, MALV_18810, acd_2, MALV_22100, MALV_29430, MALV_31850, MALV_34230, MALV_35760, MALV_40430, MALV_45890, MALV_46460, MALV_52690, MALV_52730, MALV_52920; long-chain-acyl-CoA dehydrogenase: fadE20, MALV_40560.
(6) trans-Tetradec-2-enoyl-CoA <=> (S)-3-Hydroxytetradecanoyl-CoA. (S)-3-Hydroxytetradecanoyl-CoA <=> trans-Tetradec-2-enoyl-CoA + H2O (R04740, EC 4.2.1.17). Catalysed by enoyl-CoA hydratase: MALV_10160, MALV_16200, MALV_48070, MALV_54030; 3-hydroxyacyl-CoA dehydrogenase / enoyl-CoA hydratase / 3-hydroxybutyryl-CoA epimerase: MALV_44630.
(7) (S)-3-Hydroxytetradecanoyl-CoA <=> 3-Oxotetradecanoyl-CoA. (S)-3-Hydroxytetradecanoyl-CoA + NAD+ <=> 3-Oxotetradecanoyl-CoA + NADH (R04739, EC 1.1.1.35). Catalysed by 3-hydroxyacyl-CoA dehydrogenase: MALV_34090; 3-hydroxyacyl-CoA dehydrogenase / enoyl-CoA hydratase / 3-hydroxybutyryl-CoA epimerase: MALV_44630.
(8) 3-Oxotetradecanoyl-CoA <=> Lauroyl-CoA + Acetyl-CoA. Lauroyl-CoA + Acetyl-CoA <=> CoA + 3-Oxotetradecanoyl-CoA (R03858, EC 2.3.1.16). Catalysed by acetyl-CoA acyltransferase: MALV_11320, atoB_1, MALV_35670, atoB_2, ltp1_2, MALV_48790, atoB_3, MALV_52720.
(9) Lauroyl-CoA <=> 2-trans-Dodecenoyl-CoA. Lauroyl-CoA + FAD <=> 2-trans-Dodecenoyl-CoA + FADH2 (R03857, EC 1.3.3.6, 1.3.8.7, 1.3.8.8). Catalysed by acyl-CoA oxidase: MALV_01110; acyl-CoA dehydrogenase: acd_1, MALV_18090, MALV_18180, MALV_18810, acd_2, MALV_22100, MALV_29430, MALV_31850, MALV_34230, MALV_35760, MALV_40430, MALV_45890, MALV_46460, MALV_52690, MALV_52730, MALV_52920; long-chain-acyl-CoA dehydrogenase: fadE20, MALV_40560.
(10) 2-trans-Dodecenoyl-CoA <=> (S)-3-Hydroxydodecanoyl-CoA. (S)-3-Hydroxydodecanoyl-CoA <=> 2-trans-Dodecenoyl-CoA + H2O (R04170, EC 4.2.1.17). Catalysed by enoyl-CoA hydratase: MALV_10160, MALV_16200, MALV_48070, MALV_54030; 3-hydroxyacyl-CoA dehydrogenase / enoyl-CoA hydratase / 3-hydroxybutyryl-CoA epimerase: MALV_44630.
(11) (S)-3-Hydroxydodecanoyl-CoA <=> 3-Oxododecanoyl-CoA. (S)-3-Hydroxydodecanoyl-CoA + NAD+ <=> 3-Oxododecanoyl-CoA + NADH + H+ (R04741, EC 1.1.1.35). Catalysed by 3-hydroxyacyl-CoA dehydrogenase: MALV_34090; 3-hydroxyacyl-CoA dehydrogenase / enoyl-CoA hydratase / 3-hydroxybutyryl-CoA epimerase: MALV_44630.
(12) 3-Oxododecanoyl-CoA <=> Decanoyl-CoA + Acetyl-CoA. Decanoyl-CoA + Acetyl-CoA <=> CoA + 3-Oxododecanoyl-CoA (R04742, EC 2.3.1.16). Catalysed by acetyl-CoA acyltransferase: MALV_11320, atoB_1, MALV_35670, atoB_2, ltp1_2, MALV_48790, atoB_3, MALV_52720.
(13) Decanoyl-CoA <=> trans-Dec-2-enoyl-CoA. Decanoyl-CoA + FAD <=> trans-Dec-2-enoyl-CoA + FADH2 (R04754, EC 1.3.3.6, 1.3.8.7, 1.3.8.8). Catalysed by acyl-CoA oxidase: MALV_01110; acyl-CoA dehydrogenase: acd_1, MALV_18090, MALV_18180, MALV_18810, acd_2, MALV_22100, MALV_29430, MALV_31850, MALV_34230, MALV_35760, MALV_40430, MALV_45890, MALV_46460, MALV_52690, MALV_52730, MALV_52920; long-chain-acyl-CoA dehydrogenase: fadE20, MALV_40560.
(14) trans-Dec-2-enoyl-CoA <=> (S)-Hydroxydecanoyl-CoA. (S)-Hydroxydecanoyl-CoA <=> trans-Dec-2-enoyl-CoA + H2O (R04744, EC 4.2.1.17). Catalysed by enoyl-CoA hydratase: MALV_10160, MALV_16200, MALV_48070, MALV_54030; 3-hydroxyacyl-CoA dehydrogenase / enoyl-CoA hydratase / 3-hydroxybutyryl-CoA epimerase: MALV_44630.
(15) (S)-Hydroxydecanoyl-CoA <=> 3-Oxodecanoyl-CoA. (S)-Hydroxydecanoyl-CoA + NAD+ <=> 3-Oxodecanoyl-CoA + NADH + H+ (R04743, EC 1.1.1.35). Catalysed by 3-hydroxyacyl-CoA dehydrogenase: MALV_34090.
(16) 3-Oxodecanoyl-CoA <=> Octanoyl-CoA + Acetyl-CoA. Octanoyl-CoA + Acetyl-CoA <=> CoA + 3-Oxodecanoyl-CoA (R03778, EC 2.3.1.16). Catalysed by acetyl-CoA acyltransferase: MALV_11320, atoB_1, MALV_35670, atoB_2, ltp1_2, MALV_48790, atoB_3, MALV_52720.
(17) Octanoyl-CoA <=> trans-Oct-2-enoyl-CoA. Octanoyl-CoA + FAD <=> trans-Oct-2-enoyl-CoA + FADH2 (R03777, EC 1.3.3.6, 1.3.8.7, 1.3.8.8). Catalysed by acyl-CoA oxidase: MALV_01110; acyl-CoA dehydrogenase: acd_1, MALV_18090, MALV_18180, MALV_18810, acd_2, MALV_22100, MALV_29430, MALV_31850, MALV_34230, MALV_35760, MALV_40430, MALV_45890, MALV_46460, MALV_52690, MALV_52730, MALV_52920; long-chain-acyl-CoA dehydrogenase: fadE20, MALV_40560.
(18) trans-Oct-2-enoyl-CoA <=> (S)-3-Hydroxyoctanoyl-CoA. (S)-3-Hydroxyoctanoyl-CoA <=> trans-Oct-2-enoyl-CoA + H2O (R04746, EC 4.2.1.17). Catalysed by enoyl-CoA hydratase: MALV_10160, MALV_16200, MALV_48070, MALV_54030; 3-hydroxyacyl-CoA dehydrogenase / enoyl-CoA hydratase / 3-hydroxybutyryl-CoA epimerase: MALV_44630.
(19) (S)-3-Hydroxyoctanoyl-CoA <=> 3-Oxooctanoyl-CoA. (S)-3-Hydroxyoctanoyl-CoA + NAD+ <=> 3-Oxooctanoyl-CoA + NADH + H+ (R04745, EC 1.1.1.35). Catalysed by 3-hydroxyacyl-CoA dehydrogenase: MALV_34090; 3-hydroxyacyl-CoA dehydrogenase / enoyl-CoA hydratase / 3-hydroxybutyryl-CoA epimerase: MALV_44630.
(20) 3-Oxooctanoyl-CoA <=> Hexanoyl-CoA + Acetyl-CoA. Hexanoyl-CoA + Acetyl-CoA <=> CoA + 3-Oxooctanoyl-CoA (R04747, EC 2.3.1.16). Catalysed by acetyl-CoA acyltransferase: MALV_11320, atoB_1, MALV_35670, atoB_2, ltp1_2, MALV_48790, atoB_3, MALV_52720.
(21) Hexanoyl-CoA <=> trans-Hex-2-enoyl-CoA. Hexanoyl-CoA + FAD <=> trans-Hex-2-enoyl-CoA + FADH2 (R04751, EC 1.3.3.6, 1.3.8.7, 1.3.8.8). Catalysed by acyl-CoA oxidase: MALV_01110; acyl-CoA dehydrogenase: acd_1, MALV_18090, MALV_18180, MALV_18810, acd_2, MALV_22100, MALV_29430, MALV_31850, MALV_34230, MALV_35760, MALV_40430, MALV_45890, MALV_46460, MALV_52690, MALV_52730, MALV_52920; long-chain-acyl-CoA dehydrogenase: fadE20, MALV_40560.
(22) trans-Hex-2-enoyl-CoA <=> (S)-Hydroxyhexanoyl-CoA. (S)-Hydroxyhexanoyl-CoA <=> trans-Hex-2-enoyl-CoA + H2O (R04749, EC 4.2.1.17). Catalysed by enoyl-CoA hydratase: MALV_10160, MALV_16200, MALV_48070, MALV_54030; 3-hydroxyacyl-CoA dehydrogenase / enoyl-CoA hydratase / 3-hydroxybutyryl-CoA epimerase: MALV_44630.
(23) (S)-Hydroxyhexanoyl-CoA <=> 3-Oxohexanoyl-CoA. (S)-Hydroxyhexanoyl-CoA + NAD+ <=> 3-Oxohexanoyl-CoA + NADH + H+ (R04748, EC 1.1.1.35). Catalysed by 3-hydroxyacyl-CoA dehydrogenase: MALV_34090; 3-hydroxyacyl-CoA dehydrogenase / enoyl-CoA hydratase / 3-hydroxybutyryl-CoA epimerase: MALV_44630.
(24) 3-Oxohexanoyl-CoA <=> Butanoyl-CoA + Acetyl-CoA. Acetyl-CoA + Butanoyl-CoA <=> CoA + 3-Oxohexanoyl-CoA (R01177, EC 2.3.1.16, 2.3.1.9). Catalysed by acetyl-CoA C-acetyltransferase: MALV_06380, MALV_17240, MALV_22060, MALV_32640, MALV_36110, MALV_40310, MALV_42470, MALV_42580, MALV_42980, MALV_44620, MALV_46160, MALV_48100, MALV_51230; acetyl-CoA acyltransferase: MALV_11320, atoB_1, MALV_35670, atoB_2, ltp1_2, MALV_48790, atoB_3, MALV_52720.
(25) Butanoyl-CoA <=> Crotonoyl-CoA. Butanoyl-CoA + FAD <=> FADH2 + Crotonoyl-CoA (R01175, EC 1.3.3.6, 1.3.8.7). Catalysed by acyl-CoA oxidase: MALV_01110; acyl-CoA dehydrogenase: acd_1, MALV_18090, MALV_18180, MALV_18810, acd_2, MALV_22100, MALV_29430, MALV_31850, MALV_34230, MALV_35760, MALV_40430, MALV_45890, MALV_46460, MALV_52690, MALV_52730, MALV_52920.
(26) Crotonoyl-CoA <=> (S)-3-Hydroxybutanoyl-CoA. (S)-3-Hydroxybutanoyl-CoA <=> Crotonoyl-CoA + H2O (R03026, EC 4.2.1.150, 4.2.1.17). Catalysed by enoyl-CoA hydratase: MALV_10160, MALV_16200, MALV_48070, MALV_54030; short-chain-enoyl-CoA hydratase: paaG_1 (MALV_13650); 3-hydroxyacyl-CoA dehydrogenase / enoyl-CoA hydratase / 3-hydroxybutyryl-CoA epimerase: MALV_44630.
(27) (S)-3-Hydroxybutanoyl-CoA <=> Acetoacetyl-CoA. (S)-3-Hydroxybutanoyl-CoA + NAD+ <=> Acetoacetyl-CoA + NADH + H+ (R01975, EC 1.1.1.35). Catalysed by 3-hydroxyacyl-CoA dehydrogenase: MALV_34090; 3-hydroxyacyl-CoA dehydrogenase / enoyl-CoA hydratase / 3-hydroxybutyryl-CoA epimerase: MALV_44630.
(28) Acetoacetyl-CoA <=> Acetyl-CoA. 2 Acetyl-CoA <=> CoA + Acetoacetyl-CoA (R00238, EC 2.3.1.16, 2.3.1.9). Catalysed by acetyl-CoA C-acetyltransferase: MALV_06380, MALV_17240, MALV_22060, MALV_32640, MALV_36110, MALV_40310, MALV_42470, MALV_42580, MALV_42980, MALV_44620, MALV_46160, MALV_48100, MALV_51230; acetyl-CoA acyltransferase: MALV_11320, atoB_1, MALV_35670, atoB_2, ltp1_2, MALV_48790, atoB_3, MALV_52720.

## Citrate cycle (TCA cycle, Krebs cycle) (module M00009, complete in this genome)
(1) Acetyl-CoA + Oxaloacetate <=> Citrate. Citrate + CoA <=> Acetyl-CoA + H2O + Oxaloacetate (R00351, EC 2.3.3.1, 2.3.3.5). Catalysed by citrate synthase: MALV_45040, gltA (MALV_45070), gltA1 (MALV_54270).
(2) Citrate <=> Isocitrate. Citrate <=> cis-Aconitate + H2O (R01325, EC 4.2.1.3). Catalysed by aconitate hydratase: acnA (MALV_10120), MALV_26690, MALV_32450. Then: Isocitrate <=> cis-Aconitate + H2O (R01900, EC 4.2.1.3). Catalysed by aconitate hydratase: acnA, MALV_26690, MALV_32450. Alternatively: Citrate <=> Isocitrate (R01324, EC 4.2.1.3). Catalysed by aconitate hydratase: acnA, MALV_26690, MALV_32450.
(3) Isocitrate <=> 2-Oxoglutarate. Isocitrate + NADP+ <=> Oxalosuccinate + NADPH + H+ (R01899, EC 1.1.1.42). Catalysed by isocitrate dehydrogenase: MALV_22340. Then: Oxalosuccinate <=> 2-Oxoglutarate + CO2 (R00268, EC 1.1.1.42). Catalysed by isocitrate dehydrogenase: MALV_22340. Alternatively: Isocitrate + NADP+ <=> 2-Oxoglutarate + CO2 + NADPH + H+ (R00267, EC 1.1.1.42). Catalysed by isocitrate dehydrogenase: MALV_22340.
(4) 2-Oxoglutarate + Enzyme N6-(lipoyl)lysine => [Dihydrolipoyllysine-residue succinyltransferase] S-succinyldihydrolipoyllysine. 2-Oxoglutarate + Thiamin diphosphate <=> 3-Carboxy-1-hydroxypropyl-ThPP + CO2 (R00621, EC 1.2.4.2). Catalysed by multifunctional 2-oxoglutarate metabolism enzyme: kgd (MALV_50030). Then: 3-Carboxy-1-hydroxypropyl-ThPP + Enzyme N6-(lipoyl)lysine <=> [Dihydrolipoyllysine-residue succinyltransferase] S-succinyldihydrolipoyllysine + Thiamin diphosphate (R03316, EC 1.2.4.2). Catalysed by multifunctional 2-oxoglutarate metabolism enzyme: kgd. Alternatively: 2-Oxoglutarate + Enzyme N6-(lipoyl)lysine <=> [Dihydrolipoyllysine-residue succinyltransferase] S-succinyldihydrolipoyllysine + CO2 (R01700, EC 1.2.4.2). Catalysed by multifunctional 2-oxoglutarate metabolism enzyme: kgd.
(5) [Dihydrolipoyllysine-residue succinyltransferase] S-succinyldihydrolipoyllysine => Succinyl-CoA + Enzyme N6-(dihydrolipoyl)lysine. Succinyl-CoA + Enzyme N6-(dihydrolipoyl)lysine <=> CoA + [Dihydrolipoyllysine-residue succinyltransferase] S-succinyldihydrolipoyllysine (R02570, EC 2.3.1.61). Catalysed by multifunctional 2-oxoglutarate metabolism enzyme: kgd.
(6) Enzyme N6-(dihydrolipoyl)lysine <=> Enzyme N6-(lipoyl)lysine. Enzyme N6-(dihydrolipoyl)lysine + NAD+ <=> Enzyme N6-(lipoyl)lysine + NADH + H+ (R07618, EC 1.8.1.4). Catalysed by dihydrolipoyl dehydrogenase: lpdA (MALV_27780), MALV_28190.
  Alternative to steps 4-5: 2-Oxoglutarate <=> Succinyl-CoA. 2 Reduced ferredoxin + Succinyl-CoA + CO2 + 2 H+ <=> 2 Oxidized ferredoxin + 2-Oxoglutarate + CoA (R01197, EC 1.2.7.11, 1.2.7.3). Catalysed by 2-oxoglutarate/2-oxoacid ferredoxin oxidoreductase subunit alpha: MALV_54760; 2-oxoglutarate/2-oxoacid ferredoxin oxidoreductase subunit beta: orB (MALV_54770).
(7) Succinyl-CoA <=> Succinate. ATP + Succinate + CoA <=> ADP + Orthophosphate + Succinyl-CoA (R00405, EC 6.2.1.5). Catalysed by succinyl-CoA synthetase alpha subunit: sucD (MALV_46080); succinyl-CoA synthetase beta subunit: sucC (MALV_46070).
(8) Succinate <=> Fumarate. Quinone + Succinate <=> Hydroquinone + Fumarate (R02164, EC 1.3.5.1). Catalysed by succinate dehydrogenase flavoprotein subunit: sdhA_1 (MALV_20790), sdhA_2 (MALV_32410); succinate dehydrogenase iron-sulfur subunit: sdhB (MALV_20800), MALV_32420; succinate dehydrogenase cytochrome b subunit: sdhC (MALV_20770); succinate dehydrogenase membrane anchor subunit: MALV_20780.
(9) Fumarate <=> (S)-Malate. (S)-Malate <=> Fumarate + H2O (R01082, EC 4.2.1.2). Catalysed by fumarate hydratase, class II: fumC (MALV_48420).
(10) (S)-Malate <=> Oxaloacetate. (S)-Malate + Quinone <=> Oxaloacetate + Hydroquinone (R00361, EC 1.1.5.4). Catalysed by malate dehydrogenase (quinone): mqo (MALV_14010).

## Tetrahydrofolate biosynthesis, GTP => THF (module M00126, complete in this genome)
(1) GTP <=> Formamidopyrimidine nucleoside triphosphate. GTP + H2O <=> Formamidopyrimidine nucleoside triphosphate (R00428, EC 3.5.4.16). Catalysed by GTP cyclohydrolase IA: folE (MALV_41570).
(2) Formamidopyrimidine nucleoside triphosphate <=> 2,5-Diaminopyrimidine nucleoside triphosphate. Formamidopyrimidine nucleoside triphosphate + H2O <=> 2,5-Diaminopyrimidine nucleoside triphosphate + Formate (R05046, EC 3.5.4.16). Catalysed by GTP cyclohydrolase IA: folE.
(3) 2,5-Diaminopyrimidine nucleoside triphosphate <=> 2,5-Diamino-6-(5'-triphosphoryl-3',4'-trihydroxy-2'-oxopentyl)-amino-4-oxopyrimidine (R05048, EC 3.5.4.16). Catalysed by GTP cyclohydrolase IA: folE.
(4) 2,5-Diamino-6-(5'-triphosphoryl-3',4'-trihydroxy-2'-oxopentyl)-amino-4-oxopyrimidine <=> 7,8-Dihydroneopterin 3'-triphosphate. 7,8-Dihydroneopterin 3'-triphosphate + H2O <=> 2,5-Diamino-6-(5'-triphosphoryl-3',4'-trihydroxy-2'-oxopentyl)-amino-4-oxopyrimidine (R04639, EC 3.5.4.16). Catalysed by GTP cyclohydrolase IA: folE.
(5) 7,8-Dihydroneopterin 3'-triphosphate <=> Dihydroneopterin phosphate. Reaction R04638.
(6) Dihydroneopterin phosphate <=> 7,8-Dihydroneopterin. Reaction R04621.
  Alternative to steps 5-6: 7,8-Dihydroneopterin 3'-triphosphate <=> 7,8-Dihydroneopterin. 7,8-Dihydroneopterin 3'-triphosphate + 3 H2O <=> 7,8-Dihydroneopterin + 3 Orthophosphate (R04620, EC 3.1.3.1). Catalysed by alkaline phosphatase: MALV_01660.
(7) 7,8-Dihydroneopterin <=> 6-(Hydroxymethyl)-7,8-dihydropterin. 7,8-Dihydroneopterin <=> Glycolaldehyde + 6-(Hydroxymethyl)-7,8-dihydropterin (R03504, EC 4.1.2.25). Catalysed by 7,8-dihydroneopterin aldolase/epimerase/oxygenase: folB (MALV_41590).
(8) 6-(Hydroxymethyl)-7,8-dihydropterin <=> 6-Hydroxymethyl-7,8-dihydropterin diphosphate. ATP + 6-(Hydroxymethyl)-7,8-dihydropterin <=> AMP + 6-Hydroxymethyl-7,8-dihydropterin diphosphate (R03503, EC 2.7.6.3). Catalysed by 2-amino-4-hydroxy-6-hydroxymethyldihydropteridine diphosphokinase: folK (MALV_41600).
(9) From the product of step 7: 6-(Hydroxymethyl)-7,8-dihydropterin <=> Dihydropteroate. 6-(Hydroxymethyl)-7,8-dihydropterin + 4-Aminobenzoate <=> Dihydropteroate + H2O (R03066, EC 2.5.1.15). Catalysed by dihydropteroate synthase: folP_1 (MALV_41580), folP_2 (MALV_49700), folP_3 (MALV_54300).
(10) From the product of step 8: 6-Hydroxymethyl-7,8-dihydropterin diphosphate <=> Dihydropteroate. 6-Hydroxymethyl-7,8-dihydropterin diphosphate + 4-Aminobenzoate <=> Diphosphate + Dihydropteroate (R03067, EC 2.5.1.15). Catalysed by dihydropteroate synthase: folP_1, folP_2, folP_3.
(11) Dihydropteroate <=> Dihydrofolate. ATP + Dihydropteroate + L-Glutamate <=> ADP + Orthophosphate + Dihydrofolate (R02237, EC 6.3.2.12, 6.3.2.17). Catalysed by dihydrofolate synthase / folylpolyglutamate synthase: folC (MALV_00150), MALV_54900; dihydrofolate synthase: MALV_00140.
(12) Dihydrofolate <=> Tetrahydrofolate. Tetrahydrofolate + NAD+ <=> Dihydrofolate + NADH + H+ (R00936, EC 1.5.1.3). Catalysed by dihydrofolate reductase: folA (MALV_13290). Alternatively: Tetrahydrofolate + NADP+ <=> Dihydrofolate + NADPH + H+ (R00939, EC 1.5.1.3). Catalysed by dihydrofolate reductase: folA.

## De novo purine biosynthesis, PRPP + glutamine => IMP (module M00048, complete in this genome)
(1) 5-Phospho-alpha-D-ribose 1-diphosphate + L-Glutamine <=> 5-Phosphoribosylamine. 5-Phosphoribosylamine + Diphosphate + L-Glutamate <=> L-Glutamine + 5-Phospho-alpha-D-ribose 1-diphosphate + H2O (R01072, EC 2.4.2.14). Catalysed by amidophosphoribosyltransferase: purF (MALV_44060).
(2) 5-Phosphoribosylamine <=> 5'-Phosphoribosylglycinamide. ATP + 5-Phosphoribosylamine + Glycine <=> ADP + Orthophosphate + 5'-Phosphoribosylglycinamide (R04144, EC 6.3.4.13). Catalysed by phosphoribosylamine---glycine ligase: purD (MALV_43700).
(3) 5'-Phosphoribosylglycinamide <=> 5'-Phosphoribosyl-N-formylglycinamide. 10-Formyltetrahydrofolate + 5'-Phosphoribosylglycinamide <=> Tetrahydrofolate + 5'-Phosphoribosyl-N-formylglycinamide (R04325, EC 2.1.2.2). Catalysed by phosphoribosylglycinamide formyltransferase 1: purN (MALV_46220). Alternatively: Formate + ATP + 5'-Phosphoribosylglycinamide <=> ADP + Orthophosphate + 5'-Phosphoribosyl-N-formylglycinamide (R06974, EC 6.3.1.21). Catalysed by phosphoribosylglycinamide formyltransferase 2: purT (MALV_29890).
(4) 5'-Phosphoribosyl-N-formylglycinamide <=> 2-(Formamido)-N1-(5'-phosphoribosyl)acetamidine. ATP + 5'-Phosphoribosyl-N-formylglycinamide + L-Glutamine + H2O <=> ADP + Orthophosphate + 2-(Formamido)-N1-(5'-phosphoribosyl)acetamidine + L-Glutamate (R04463, EC 6.3.5.3). Catalysed by phosphoribosylformylglycinamidine synthase subunit PurS: purS (MALV_43910); phosphoribosylformylglycinamidine synthase subunit PurQ / glutaminase: purQ (MALV_43920); phosphoribosylformylglycinamidine synthase subunit PurL: purL (MALV_43980).
(5) 2-(Formamido)-N1-(5'-phosphoribosyl)acetamidine <=> Aminoimidazole ribotide. ATP + 2-(Formamido)-N1-(5'-phosphoribosyl)acetamidine <=> ADP + Orthophosphate + Aminoimidazole ribotide (R04208, EC 6.3.3.1). Catalysed by phosphoribosylformylglycinamidine cyclo-ligase: purM (MALV_44070).
(6) Aminoimidazole ribotide <=> 5-Carboxyamino-1-(5-phospho-D-ribosyl)imidazole. ATP + Aminoimidazole ribotide + HCO3- <=> ADP + Orthophosphate + 5-Carboxyamino-1-(5-phospho-D-ribosyl)imidazole (R07404, EC 6.3.4.18). Catalysed by 5-(carboxyamino)imidazole ribonucleotide synthase: purK (MALV_19660).
(7) 5-Carboxyamino-1-(5-phospho-D-ribosyl)imidazole <=> 1-(5-Phospho-D-ribosyl)-5-amino-4-imidazolecarboxylate (R07405, EC 5.4.99.18). Catalysed by 5-(carboxyamino)imidazole ribonucleotide mutase: purE (MALV_19650).
